A KEGG organism pathway
Organism: Burkholderia sp. MS389 (Prokaryotes > Bacteria > Betaproteobacteria > Burkholderia)
Derived from the reference map by orthology, which does not show that the pathway is active here.
Only part of this genome's gene assignments is listed here.

[Reactions]
  Phosphoenolpyruvate <=> 3-Phosphonopyruvate (R00661, EC 5.4.2.9). Catalysed by phosphoenolpyruvate phosphomutase: aepX (GJG85_17385); phosphoenolpyruvate phosphomutase / 2-hydroxyethylphosphonate cytidylyltransferase: aepX (GJG85_31945).
  3-Phosphonopyruvate => Phosphonoacetaldehyde. 3-Phosphonopyruvate <=> Phosphonoacetaldehyde + CO2 (R04053, EC 4.1.1.82). Catalysed by phosphonopyruvate decarboxylase: aepY (GJG85_17380).
  2-Hydroxyethylphosphonate => Cytidine 5'-{[hydroxy(2-hydroxyethyl)phosphonoyl]phosphate}. 2-Hydroxyethylphosphonate + CTP <=> Cytidine 5'-{[hydroxy(2-hydroxyethyl)phosphonoyl]phosphate} + Diphosphate (R12498, EC 2.7.7.104). Catalysed by phosphoenolpyruvate phosphomutase / 2-hydroxyethylphosphonate cytidylyltransferase: aepX.

Name of this pathway: Biosynthesis of various antibiotics - Burkholderia sp. MS389
KEGG pathway burm00998
Class: Metabolism > Biosynthesis of other secondary metabolites
